One subsystem of AGORA2 Selenomonas ruminantium L14, a genome-scale metabolic model of Selenomonas ruminantium L14, version 2.01: 3 reactions and 6 genes.

1. prephenate dehydrogenase, EC 1.3.1.12
   NAD+ + Prephenate => 3-(4-hydroxyphenyl)pyruvate + CO2 + NADH  (cytosol)
   Genes: Selenomonas_ruminantium_L14__.RAST.CDS.718
   MetaNetX MNXR4402

2. Tyrosine Transaminase, EC 2.6.1.1, 2.6.1.5, 2.6.1.57, 2.6.1.9
   2-Oxoglutarate + L-tyrosine <=> 3-(4-hydroxyphenyl)pyruvate + L-glutamate  (cytosol)
   Genes: (Selenomonas_ruminantium_L14__.RAST.CDS.2088 or Selenomonas_ruminantium_L14__.RAST.CDS.816 or Selenomonas_ruminantium_L14__.RAST.CDS.2055 or Selenomonas_ruminantium_L14__.RAST.CDS.2579) or (Selenomonas_ruminantium_L14__.RAST.CDS.2088 or Selenomonas_ruminantium_L14__.RAST.CDS.2579) or (unknown gene and Selenomonas_ruminantium_L14__.RAST.CDS.2127)
   KEGG R00734; MetaNetX MNXR105000

3. PrephenateNADP+ oxidoreductase(decarboxylating), EC 1.3.1.13
   NADP+ + Prephenate => 3-(4-hydroxyphenyl)pyruvate + CO2 + NADPH  (cytosol)
   Genes: Selenomonas_ruminantium_L14__.RAST.CDS.718
   MetaNetX MNXR4403

Genes: Selenomonas_ruminantium_L14__.RAST.CDS.718, Selenomonas_ruminantium_L14__.RAST.CDS.2088, Selenomonas_ruminantium_L14__.RAST.CDS.816, Selenomonas_ruminantium_L14__.RAST.CDS.2055, Selenomonas_ruminantium_L14__.RAST.CDS.2579, Selenomonas_ruminantium_L14__.RAST.CDS.2127

Subsystem: Tyrosine metabolism